peptidoglycan recycling I in an organism or community that the file does not name
Subsystem of GCA_000018045.1 (dienerlab/2026_strain_course), a genome-scale metabolic model of an organism or community that the file does not name. It holds 24 reactions and 19 genes.

1. chitobiose N-acetylglucosaminohydrolase (rxn00016_c0), EC 3.2.1.52
   H2O + Chitobiose → 2 N-Acetyl-D-glucosamine  (cytosol)
   Genes: CP000822_1_1616

2. D-Glucosamine 1-phosphate 1,6-phosphomutase (rxn01485_c0), EC 5.4.2.10
   D-Glucosamine1-phosphate ⇌ D-Glucosamine phosphate  (cytosol)
   Genes: CP000822_1_3801

3. beta-D-Galactosyl-1,4-beta-D-glucosylceramide N-acetylhexosaminohydrolase (rxn02495_c0), EC 3.2.1.52
   H2O + GA2 → LacCer + N-Acetyl-D-chondrosamine  (cytosol)
   Genes: CP000822_1_1616

4. N-Acetylmuramoyl-Ala amidohydrolase (rxn02875_c0), EC 3.5.1.28
   H2O + N-Acetylmuramoyl-Ala ⇌ L-Alanine + N-Acetyl-D-muramoate  (cytosol)
   Genes: CP000822_1_1848 or CP000822_1_2716 or CP000822_1_293 or CP000822_1_298 or CP000822_1_3051 or CP000822_1_3480

5. Trihexosylceramide N-acetylhexosaminohydrolase (rxn02922_c0), EC 3.2.1.52
   H2O + Globoside → N-Acetyl-D-chondrosamine + Trihexosylceramide  (cytosol)
   Genes: CP000822_1_1616

6. N-Acetyl-D-galactosamine 6-phosphate amidohydrolase (rxn03504_c0), EC 3.5.1.25
   H2O + N-Acetyl-D-galactosamine 6-phosphate ⇌ Acetate + D-Galactosamine 6-phosphate  (cytosol)
   Genes: CP000822_1_2055 or CP000822_1_3770

7. Acetyl-CoA:D-glucosamine-1-phosphate N-acetyltransferase (rxn03638_c0), EC 2.3.1.157
   Acetyl-CoA + D-Glucosamine1-phosphate → H+ + CoA + N-Acetyl-D-glucosamine1-phosphate  (cytosol)
   Genes: CP000822_1_58

8. UTP:N-acetyl-alpha-D-glucosamine-1-phosphate uridylyltransferase (rxn00293_c0), EC 2.7.7.23
   UTP + N-Acetyl-D-glucosamine1-phosphate ⇌ PPi + UDP-N-acetylglucosamine  (cytosol)
   Genes: CP000822_1_58

9. Phosphoenolpyruvate:UDP-N-acetyl-D-glucosamine 1-carboxyvinyl-transferase (rxn00461_c0), EC 2.5.1.7
   Phosphoenolpyruvate + UDP-N-acetylglucosamine → Phosphate + UDP-N-acetylglucosamine enolpyruvate  (cytosol)
   Genes: CP000822_1_3813

10. UDP-N-acetylmuramate:NADP+ oxidoreductase (rxn02284_c0), EC 1.3.1.98
   H+ + NADH + UDP-N-acetylglucosamine enolpyruvate → NAD + UDP-MurNAc  (cytosol)
   Genes: CP000822_1_2511

11. UDP-N-acetylmuramate:NADP+ oxidoreductase (rxn02285_c0), EC 1.3.1.98
   H+ + NADPH + UDP-N-acetylglucosamine enolpyruvate → NADP + UDP-MurNAc  (cytosol)
   Genes: CP000822_1_2511

12. N-Acetyl-D-galactosaminyl-(N-acetylneuraminyl)-D-galactosyl-D- glucosylceramide N-acetylhexosaminohydrolase (rxn06737_c0), EC 3.2.1.52
   H2O + GM2 → N-Acetyl-D-chondrosamine + GM3  (cytosol)
   Genes: CP000822_1_1616

13. N-acetylmuramate 6-phosphate hydro-lyase (N-acetyl-D-glucosamine 6-phosphate forming) (rxn08044_c0), EC 4.2.1.126
   H2O + MurNAc 6-phosphate → H+ + D-Lactate + N-Acetyl-D-glucosamine 6-phosphate  (cytosol)
   Genes: CP000822_1_186 or CP000822_1_300

14. N-Acetyl-D-glucosamine-6-phosphate amidohydrolase (rxn01484_c0), EC 3.5.1.25
   H2O + N-Acetyl-D-glucosamine 6-phosphate → Acetate + D-Glucosamine phosphate  (cytosol)
   Genes: CP000822_1_2055 or CP000822_1_3770

15. murein L,D-carboxypeptidase (murein5px4p) (periplasm) (rxn08926_c0), EC 3.4.17.13
   H2O + two disacharide linked murein units, pentapeptide crosslinked tetrapeptide (A2pm->D-ala) (middle of chain) ⇌ Ala-Ala + two disacharide linked murein units, tripeptide crosslinked tetrapeptide (A2pm->D-ala) (middle of chain)  (cytosol)
   Genes: CP000822_1_1001 or CP000822_1_1388 or CP000822_1_1774 or CP000822_1_503

16. murein L,D-carboxypeptidase (murein5p5p) (periplasm) (rxn08928_c0), EC 3.4.17.13
   H2O + two linked disacharide pentapeptide murein units (uncrosslinked, middle of chain) ⇌ Ala-Ala + two linked disacharide pentapeptide and tripeptide murein units (uncrosslinked, middle of chain)  (cytosol)
   Genes: CP000822_1_1001 or CP000822_1_1388 or CP000822_1_1774 or CP000822_1_503

17. murein L,D-carboxypeptidase (murein4p4p) (periplasm) (rxn08927_c0), EC 3.4.17.13
   H2O + two linked disacharide tetrapeptide murein units (uncrosslinked, middle of chain) ⇌ D-Alanine + two linked disacharide tetrapeptide and tripeptide murein units (uncrosslinked, middle of chain)  (cytosol)
   Genes: CP000822_1_1001 or CP000822_1_1388 or CP000822_1_1774 or CP000822_1_503

18. murein L,D-carboxypeptidase (murein4p3p) (periplasm) (rxn08929_c0), EC 3.4.17.13
   H2O + two linked disacharide tetrapeptide and tripeptide murein units (uncrosslinked, middle of chain) ⇌ D-Alanine + two linked disacharide tripeptide murein units (uncrosslinked, middle of chain)  (cytosol)
   Genes: CP000822_1_1001 or CP000822_1_1388 or CP000822_1_1774 or CP000822_1_503

19. murein L,D-carboxypeptidase (murein5px3p) (periplasm) (rxn08930_c0), EC 3.4.17.13
   H2O + two disacharide linked murein units, pentapeptide corsslinked tripeptide (A2pm->A2pm) (middle of chain) → Ala-Ala + two disacharide linked murein units, tripeptide crosslinked tripeptide (A2pm->A2pm) (middle of chain)  (cytosol)
   Genes: CP000822_1_1001 or CP000822_1_1388 or CP000822_1_1774 or CP000822_1_503

20. chitobiose N-acetylglucosaminohydrolase (rxn15005_c0), EC 3.2.1.52
   H2O + Chitobiose → 2 N-Acetyl-beta-D-glucosamine  (cytosol)
   Genes: CP000822_1_1616

21. beta-D-Galactosyl-1,4-beta-D-glucosylceramide N-acetylhexosaminohydrolase (rxn15406_c0), EC 3.2.1.52
   H2O + GA2 → LacCer + N-Acetyl-beta-D-galactosamine  (cytosol)
   Genes: CP000822_1_1616

22. Trihexosylceramide N-acetylhexosaminohydrolase (rxn15451_c0), EC 3.2.1.52
   H2O + Globoside → Trihexosylceramide + N-Acetyl-beta-D-galactosamine  (cytosol)
   Genes: CP000822_1_1616

23. N-Acetyl-D-galactosaminyl-(N-acetylneuraminyl)-D-galactosyl-D- glucosylceramide N-acetylhexosaminohydrolase (rxn15478_c0), EC 3.2.1.52
   H2O + GM2 → GM3 + N-Acetyl-beta-D-galactosamine  (cytosol)
   Genes: CP000822_1_1616

24. N-acetylmuramate 6-phosphate hydro-lyase (N-acetyl-D-glucosamine 6-phosphate forming) (rxn15745_c0), EC 4.2.1.126
   H2O + 2-acetamido-3-O-[(1R)-1-carboxylatoethyl]-2-deoxy-6-O-phosphonato-beta-D-glucopyranose → D-Lactate + N-Acetyl-D-glucosamine 6-phosphate  (cytosol)
   Genes: CP000822_1_186 or CP000822_1_300